AGORA2 Lactobacillus rhamnosus LRHMDP2: N-glycan degradation
Organism: Lactobacillus rhamnosus LRHMDP2
5 reactions and 7 genes.
Reactions are grouped by the subsystem they have in other AGORA2 strains.

1. CMP-N-acetylneuraminate:alpha-N-acetylneuraminyl-2,3-beta-D-galactoside alpha-2,8-N-acetylneuraminyltransferase
   CMP-N-acetyl-beta-neuraminate(2-) + alpha-N-acetylneuraminosyl-(2->3)-beta-D-galactosyl-(1->4)-beta-D-glucosylceramide(1-) <=> CMP + GD3 + H+  (cytoplasm)
   Genes: LRHMDP2_RS09235

2. CMP-N-acetylneuraminate:alpha-N-acetylneuraminyl-2,3-beta-D-galactoside alpha-2,8-N-acetylneuraminyltransferase
   alpha-N-Acetylneuraminyl-2,3-beta-D-galactosyl-R + CMP-N-acetyl-beta-neuraminate(2-) <=> alpha-N-Acetylneuraminyl-2,8-alpha-N-acetylneuraminyl-2,3-beta-D- galactosyl-R + CMP + H+  (cytoplasm)
   Genes: LRHMDP2_RS09235

3. Acylneuraminyl hydrolase
   N-acetylneuraminate + GT1b <=> GQ1 + H2O  (cytoplasm)
   Genes: LRHMDP2_RS11570 or LRHMDP2_RS12140 or WP_005715021.1 or LRHMDP2_RS07105

4. Acylneuraminyl hydrolase
   N-acetylneuraminate + D-galactosyl-N-acylsphingosine + H+ <=> N-Acetylneuraminyl-Galactosylceramide + H2O  (cytoplasm)
   Genes: LRHMDP2_RS11570 or LRHMDP2_RS12140 or WP_005715021.1 or LRHMDP2_RS07105

5. D-Galactosyl-N-acetyl-D-galactosaminyl-(N-acetylneuraminyl)-D- galactosyl-D-glucosylceramide galactohydrolase
   ganglioside GM1 + H2O <=> N-Acetyl-D-galactosaminyl-1,4-beta-N-acetylneuraminyl-2,3-alpha-D- galactosyl-1,4-beta-D-glucosylceramide + D-Galactose  (cytoplasm)
   Genes: WP_032954306.1 or LRHMDP2_RS12990

Genes: LRHMDP2_RS09235, LRHMDP2_RS11570, LRHMDP2_RS12140, WP_005715021.1, LRHMDP2_RS07105, WP_032954306.1, LRHMDP2_RS12990